Fatty acid degradation in Saccharomyces cerevisiae S288C
Subsystem of Model Exported from COBRA Toolbox (hongzhonglu/yeast_GEM_multi_omics_analysis), a genome-scale metabolic model of Saccharomyces cerevisiae S288C. It holds 46 reactions and 4 genes.

reaction | equation | compartment | EC | gene rule | PMID
r_0103: acetyl-CoA C-acetyltransferase | 2 acetyl-CoA <=> acetoacetyl-CoA + coenzyme A | cytoplasm | - | ERG10 [YPL028W] | -
r_0104: acetyl-CoA C-acetyltransferase | 2 acetyl-CoA <=> acetoacetyl-CoA + coenzyme A | cytoplasm | - | ERG10 [YPL028W] | -
r_0123: acyl-CoA oxidase (hexadecanoyl-CoA) | oxygen + palmitoyl-CoA => hexadec-2-enoyl-CoA + hydrogen peroxide | cytoplasm | - | POX1 [YGL205W] | -
r_2251: 2-enoyl-CoA hydratase (3-hydroxyhexadecanoyl-CoA) | H2O + hexadec-2-enoyl-CoA => (S)-3-hydroxypalmitoyl-CoA | cytoplasm | - | FOX2 [YKR009C] | -
r_2268: 3-hydroxyacyl-CoA dehydrogenase (3-oxohexadecanoyl-CoA) | (S)-3-hydroxypalmitoyl-CoA + NAD => 3-oxopalmitoyl-CoA + H+ + NADH | cytoplasm | - | FOX2 [YKR009C] | -
r_0102: acetyl-CoA C-acyltransferase (myristoyl-CoA) | 3-oxopalmitoyl-CoA + coenzyme A => acetyl-CoA + myristoyl-CoA | cytoplasm | - | POT1 [YIL160C] | -
r_0125: acyl-CoA oxidase (tetradecanoyl-CoA) | myristoyl-CoA + oxygen => hydrogen peroxide + trans-tetradec-2-enoyl-CoA | cytoplasm | - | POX1 [YGL205W] | -
r_2250: 2-enoyl-CoA hydratase (3-hydroxytetradecanoyl-CoA) | H2O + trans-tetradec-2-enoyl-CoA => (S)-3-hydroxytetradecanoyl-CoA | cytoplasm | - | FOX2 [YKR009C] | -
r_0057: 3-hydroxyacyl-CoA dehydrogenase (3-oxotetradecanoyl-CoA) | (S)-3-hydroxytetradecanoyl-CoA + NAD => 3-oxotetradecanoyl-CoA + H+ + NADH | cytoplasm | - | FOX2 [YKR009C] | -
r_0105: acetyl-CoA C-acyltransferase (lauroyl-CoA) | 3-oxotetradecanoyl-CoA + coenzyme A => acetyl-CoA + lauroyl-CoA | cytoplasm | - | POT1 [YIL160C] | -
r_0121: acyl-CoA oxidase (dodecanoyl-CoA) | lauroyl-CoA + oxygen => hydrogen peroxide + trans-dodec-2-enoyl-CoA | cytoplasm | - | POX1 [YGL205W] | -
r_2249: 2-enoyl-CoA hydratase (3-hydroxydodecanoyl-CoA) | H2O + trans-dodec-2-enoyl-CoA => (R)-3-hydroxylauroyl-CoA | cytoplasm | - | FOX2 [YKR009C] | -
r_2267: 3-hydroxyacyl-CoA dehydrogenase (3-oxododecanoyl-CoA) | (R)-3-hydroxylauroyl-CoA + NAD => 3-oxolauroyl-CoA + H+ + NADH | cytoplasm | - | FOX2 [YKR009C] | -
r_0107: acetyl-CoA C-acyltransferase (decanoyl-CoA) | 3-oxolauroyl-CoA + coenzyme A => acetyl-CoA + decanoyl-CoA | cytoplasm | - | POT1 [YIL160C] | -
r_0120: acyl-CoA oxidase (decanoyl-CoA) | decanoyl-CoA + oxygen => hydrogen peroxide + trans-dec-2-enoyl-CoA | cytoplasm | - | POX1 [YGL205W] | -
r_2248: 2-enoyl-CoA hydratase (3-hydroxydecanoyl-CoA) | H2O + trans-dec-2-enoyl-CoA => (R)-3-hydroxydecanoyl-CoA | cytoplasm | - | FOX2 [YKR009C] | -
r_2266: 3-hydroxyacyl-CoA dehydrogenase (3-oxodecanoyl-CoA) | (R)-3-hydroxydecanoyl-CoA + NAD => 3-oxodecanoyl-CoA + H+ + NADH | cytoplasm | - | FOX2 [YKR009C] | -
r_0106: acetyl-CoA C-acyltransferase (octanoyl-CoA) | 3-oxodecanoyl-CoA + coenzyme A => acetyl-CoA + octanoyl-CoA | cytoplasm | - | POT1 [YIL160C] | -
r_2238: acyl-CoA oxidase (octanoyl-CoA) | octanoyl-CoA + oxygen => hydrogen peroxide + trans-oct-2-enoyl-CoA | cytoplasm | - | POX1 [YGL205W] | -
r_2256: 2-enoyl-CoA hydratase (3-hydroxyoctanoyl-CoA) | 4 H+ + H2O + trans-oct-2-enoyl-CoA => (R)-3-hydroxyoctanoyl-CoA | cytoplasm | - | FOX2 [YKR009C] | -
r_2273: 3-hydroxyacyl-CoA dehydrogenase (3-oxooctanoyl-CoA) | NAD + (R)-3-hydroxyoctanoyl-CoA => H+ + NADH + 3-oxooctanoyl-CoA | cytoplasm | - | FOX2 [YKR009C] | -
r_2285: acetyl-CoA C-acyltransferase (hexanoyl-CoA) | coenzyme A + 3-oxooctanoyl-CoA => acetyl-CoA + hexanoyl-CoA | cytoplasm | - | POT1 [YIL160C] | -
r_2237: acyl-CoA oxidase (hexanoyl-CoA) | oxygen + hexanoyl-CoA => hydrogen peroxide + trans-hex-2-enoyl-CoA | cytoplasm | - | POX1 [YGL205W] | -
r_2255: 2-enoyl-CoA hydratase (3-hydroxyhexanoyl-CoA) | H2O + trans-hex-2-enoyl-CoA => (R)-3-hydroxyhexanoyl-CoA | cytoplasm | - | FOX2 [YKR009C] | -
r_2272: 3-hydroxyacyl-CoA dehydrogenase (3-oxohexanoyl-CoA) | NAD + (R)-3-hydroxyhexanoyl-CoA => H+ + NADH + 3-oxohexanoyl-CoA | cytoplasm | - | FOX2 [YKR009C] | -
r_2284: acetyl-CoA C-acyltransferase (butanoyl-CoA) | coenzyme A + 3-oxohexanoyl-CoA => acetyl-CoA + butanoyl-CoA | cytoplasm | - | POT1 [YIL160C] | -
r_2236: acyl-CoA oxidase (butanoyl-CoA) | oxygen + butanoyl-CoA => hydrogen peroxide + but-2-enoyl-CoA | cytoplasm | - | POX1 [YGL205W] | -
r_2254: 2-enoyl-CoA hydratase (3-hydroxybutanoyl-CoA) | H2O + but-2-enoyl-CoA => 4 H+ + (R)-3-hydroxybutanoyl-CoA | cytoplasm | - | FOX2 [YKR009C] | -
r_2271: 3-hydroxyacyl-CoA dehydrogenase (3-oxobutanoyl-CoA) | NAD + (R)-3-hydroxybutanoyl-CoA => H+ + NADH + acetoacetyl-CoA | cytoplasm | - | FOX2 [YKR009C] | -
r_2283: acetyl-CoA C-acyltransferase (acetyl-CoA) | coenzyme A + acetoacetyl-CoA => 2 acetyl-CoA | cytoplasm | - | POT1 [YIL160C] | -
r_2239: acyl-CoA oxidase (icosanoyl-CoA) | oxygen + icosanoyl-CoA => hydrogen peroxide + trans-icos-2-enoyl-CoA | cytoplasm | - | POX1 [YGL205W] | -
r_2257: 2-enoyl-CoA hydratase (3-hydroxyicosanoyl-CoA) | H2O + trans-icos-2-enoyl-CoA => (R)-3-hydroxyicosanoyl-CoA | cytoplasm | - | FOX2 [YKR009C] | -
r_2274: 3-hydroxyacyl-CoA dehydrogenase (3-oxoicosanoyl-CoA) | NAD + (R)-3-hydroxyicosanoyl-CoA => H+ + NADH + 3-oxoicosanoyl-CoA | cytoplasm | - | FOX2 [YKR009C] | -
r_2286: acetyl-CoA C-acyltransferase (stearoyl-CoA) | coenzyme A + 3-oxoicosanoyl-CoA => acetyl-CoA + stearoyl-CoA | cytoplasm | - | POT1 [YIL160C] | -
r_2242: acyl-CoA oxidase (palmitoleoyl-CoA) | 4 H+ + oxygen + palmitoleoyl-CoA(4-) => hydrogen peroxide + trans-2,cis-9-hexadecadienoyl-CoA | cytoplasm | - | POX1 [YGL205W] | -
r_2260: 2-enoyl-CoA hydratase (3-hydroxy-cis-hexadec-9-enoyl-CoA) | H2O + trans-2,cis-9-hexadecadienoyl-CoA => (R)-3-hydroxy-cis-hexadec-9-enoyl-CoA | cytoplasm | - | FOX2 [YKR009C] | -
r_2277: 3-hydroxyacyl-CoA dehydrogenase (3-oxo-cis-hexadec-9-enoyl-CoA) | NAD + (R)-3-hydroxy-cis-hexadec-9-enoyl-CoA => H+ + NADH + 3-oxo-cis-hexadec-9-enoyl-CoA | cytoplasm | - | FOX2 [YKR009C] | -
r_2289: acetyl-CoA C-acyltransferase (cis-tetradec-7-enoyl-CoA) | coenzyme A + 3-oxo-cis-hexadec-9-enoyl-CoA => acetyl-CoA + cis-tetradec-7-enoyl-CoA | cytoplasm | - | POT1 [YIL160C] | -
r_2243: acyl-CoA oxidase (cis-tetradec-7-enoyl-CoA) | oxygen + cis-tetradec-7-enoyl-CoA => hydrogen peroxide + trans-2,cis-7-tetradecadienoyl-CoA | cytoplasm | - | POX1 [YGL205W] | -
r_2261: 2-enoyl-CoA hydratase (3-hydroxy-cis-tetradec-7-enoyl-CoA) | H2O + trans-2,cis-7-tetradecadienoyl-CoA => (R)-3-hydroxy-cis-tetradec-7-enoyl-CoA | cytoplasm | - | FOX2 [YKR009C] | -
r_2278: 3-hydroxyacyl-CoA dehydrogenase (3-oxo-cis-tetradec-7-enoyl-CoA) | NAD + (R)-3-hydroxy-cis-tetradec-7-enoyl-CoA => H+ + NADH + 3-oxo-cis-tetradec-7-enoyl-CoA | cytoplasm | - | FOX2 [YKR009C] | -
r_2290: acetyl-CoA C-acyltransferase (cis-dodec-5-enoyl-CoA) | coenzyme A + 3-oxo-cis-tetradec-7-enoyl-CoA => acetyl-CoA + cis-dodec-5-enoyl-CoA | cytoplasm | - | POT1 [YIL160C] | -
r_2244: acyl-CoA oxidase (cis-dodec-5-enoyl-CoA) | oxygen + cis-dodec-5-enoyl-CoA => hydrogen peroxide + trans-2,cis-5-dodecadienoyl-CoA | cytoplasm | - | POX1 [YGL205W] | -
r_2262: 2-enoyl-CoA hydratase (3-hydroxy-cis-dodec-5-enoyl-CoA) | H2O + trans-2,cis-5-dodecadienoyl-CoA => (R)-3-hydroxy-cis-dodec-5-enoyl-CoA | cytoplasm | - | FOX2 [YKR009C] | -
r_2279: 3-hydroxyacyl-CoA dehydrogenase (3-oxo-cis-dodec-5-enoyl-CoA) | NAD + (R)-3-hydroxy-cis-dodec-5-enoyl-CoA => H+ + NADH + 3-oxo-cis-dodec-5-enoyl-CoA | cytoplasm | - | FOX2 [YKR009C] | -
r_2291: acetyl-CoA C-acyltransferase (cis-dec-3-enoyl-CoA) | coenzyme A + 3-oxo-cis-dodec-5-enoyl-CoA => acetyl-CoA + cis-dec-3-enoyl-CoA | cytoplasm | - | POT1 [YIL160C] | -

Genes: FOX2, POT1, ERG10, POX1